One subsystem of EMBL GEMs Mameliella alba CGMCC 1 7290, a genome-scale metabolic model of Mameliella alba CGMCC 1 7290: 16 reactions and 9 genes.
The model file names no subsystems; reactions are grouped by the subsystem or pathway that their identifiers have in BiGG, VMH, KEGG or MetaCyc, so a group may be only a fragment of its pathway.

1. Lysine oxygenase, EC 1.13.12.2
   L-Lysine + O2 -> CO2 + H+ + H2O + 5-Aminopentanamide  (cytosol)

2. APENTAMAH, EC 3.5.1.30
   H2O + 5-Aminopentanamide -> 5-Aminopentanoate + Ammonia  (cytosol)
   Genes: WP_074622115.1

3. 5-aminopentanoate:2-oxoglutarate aminotransferase, EC 2.6.1.48
   2-Oxoglutarate + 5-Aminopentanoate <-> L-Glutamate + 5-Oxopentanoate  (cytosol)

4. 2 aminoadipate transaminase, EC 2.6.1.39
   L-Glutamate + 2 Oxoadipate <-> 2-Oxoglutarate + L 2 Aminoadipate  (cytosol)

5. Glutarate-semialdehyde:NAD+ oxidoreductase, EC 1.2.1.20
   H2O + NAD+ + 5-Oxopentanoate -> 2 H+ + NADH + Glutarate  (cytosol)
   Genes: WP_043144792.1 or WP_074621975.1 or WP_074622179.1

6. Glutaryl-CoA synthetase, EC 6.2.1.6
   ATP + CoA + Glutarate -> ADP + Phosphate + Glutaryl-CoA  (cytosol)
   Genes: WP_043136337.1

7. Glutaryl-CoA dehydrogenase (citosol), EC 1.3.99.7
   FAD + H+ + Glutaryl-CoA -> Crotonoyl-CoA + CO2 + FADH2  (cytosol)
   Genes: WP_043139147.1

8. Lysine racemase, EC 5.1.1.9
   L-Lysine <-> D-Lysine  (cytosol)

9. D Lysinepyruvate aminotransferase
   Pyruvate + D-Lysine <-> D-Alanine + 6-Amino-2-oxohexanoate  (cytosol)

10. PPD2CSPp spontaneous cyclization reaction
   6-Amino-2-oxohexanoate <-> H2O + Delta1-Piperideine-2-carboxylate  (cytosol)

11. L PipecolateNADP 2 oxidoreductase, EC 1.5.1.21
   H+ + NADPH + Delta1-Piperideine-2-carboxylate -> NADP+ + L-Pipecolate  (cytosol)
   Genes: WP_074622909.1

12. L Pipecolateoxygen 1 6 oxidoreductase, EC 1.5.3.7
   O2 + L-Pipecolate -> H+ + Hydrogen peroxide + 2,3,4,5-Tetrahydropyridine-2-carboxylate  (cytosol)

13. AAPSAS, EC 1.2.1.31, 1.4.1.18
   H+ + H2O + 2,3,4,5-Tetrahydropyridine-2-carboxylate <-> L 2 Aminoadipate 6 semialdehyde  (cytosol)

14. L-aminoadipate-semialdehyde dehydrogenase (NADH), EC 1.2.1.31
   H2O + NAD+ + L 2 Aminoadipate 6 semialdehyde -> 2 H+ + NADH + L 2 Aminoadipate  (cytosol)

15. 2 Oxoadipatelipoamde 2 oxidoreductase decarboxylating and acceptor succinylating, EC 1.2.4.2
   H+ + 2 Oxoadipate + Lipoamide -> CO2 + S-Glutaryldihydrolipoamide  (cytosol)
   Genes: WP_074621167.1

16. Glutaryl CoAdihydrolipoamide S succinyltransferase, EC 2.3.1.61
   CoA + S-Glutaryldihydrolipoamide -> Dihydrolipoamide + Glutaryl-CoA  (cytosol)
   Genes: WP_074621168.1

Genes: WP_074622909.1, WP_074622115.1, WP_043136337.1, WP_074621168.1, WP_043139147.1, WP_074621167.1, WP_043144792.1, WP_074621975.1, WP_074622179.1

Subsystem: Lysine metabolism